Pyruvate metabolism in Prevotella intermedia
Subsystem of 28131.7 (emmamglass/PATHGENN), a genome-scale metabolic model of Prevotella intermedia. It holds 5 reactions and 7 genes.
The model file names no subsystems; reactions are grouped by the subsystem or pathway that their identifiers have in BiGG, VMH, KEGG or MetaCyc, so a group may be only a fragment of its pathway.
Gene identifiers with a prefix, such as pit:PIN17_0158, appear to be sequence matches in KEGG and can belong to other species.

- L-Malate + NADP <-> NADPH + CO2 + Pyruvate in the cytosol. Malate Dehydrogenase (Oxaloacetate Decarboxylating) (Nadp+) (EC 1.1.1.40), encoded by pit:PIN17_0158.
- NTP + Pyruvate <-> NDP + Phosphoenolpyruvate + H+ in the cytosol. NTP:pyruvate O2-phosphotransferase (EC 2.7.1.40), encoded by pit:PIN17_A1358.
- ATP + Phosphate + Pyruvate -> PPi + AMP + Phosphoenolpyruvate + 2 H+ in the cytosol. Ppdk (EC 2.7.9.1), encoded by pit:PIN17_A1514.
- CoA + Pyruvate <-> Acetyl-CoA + Formate in the cytosol. Pyruvate Formate Lyase (EC 2.3.1.54), encoded by pit:PIN17_0386.
- (R)-S-Lactoylglutathione + H2O <-> D-Lactate + GSH + H+ in the cytosol. Glyoxalase Ii (EC 3.1.2.6), encoded by mgos:DIU38_001690 or pit:PIN17_0304 or mhi:Mhar_0179.

Genes: pit:PIN17_0158, mgos:DIU38_001690, pit:PIN17_0304, mhi:Mhar_0179, pit:PIN17_A1358, pit:PIN17_A1514, pit:PIN17_0386